A KEGG organism pathway
Organism: Acinetobacter baumannii BJAB0715 (Prokaryotes > Bacteria > other Gammaproteobacteria > Acinetobacter)
Derived from the reference map by orthology, which does not show that the pathway is active here.

## Genes
* BJAB0715_01240: DNA polymerase III, epsilon subunit-related 3'-5' exonuclease [K14159; EC 3.1.26.4, 2.7.7.7]
* BJAB0715_01685: DNA polymerase III, alpha subunit [K02337; EC 2.7.7.7]
* BJAB0715_02305: DNA polymerase III, gamma/tau subunits [K02343; EC 2.7.7.7]
* BJAB0715_01789: ATPase involved in DNA replication [K02341; EC 2.7.7.7]
* BJAB0715_00558: DNA polymerase III, delta subunit [K02340; EC 2.7.7.7]
* BJAB0715_00276: DNA polymerase III, chi subunit [K02339; EC 2.7.7.7]
* BJAB0715_00015: DNA polymerase sliding clamp subunit (PCNA-like protein) [K02338; EC 2.7.7.7]
* BJAB0715_02492: Replicative DNA helicase [K02314; EC 5.6.2.3]
* BJAB0715_02559: Replicative DNA helicase [K02314; EC 5.6.2.3]
* BJAB0715_03151: Replicative DNA helicase [K02314; EC 5.6.2.3]
* BJAB0715_00827: DNA primase (bacterial type) [K02316; EC 2.7.7.101]
* BJAB0715_01012: Single-stranded DNA-binding protein [K03111]
* BJAB0715_03666: Single-stranded DNA-binding protein [K03111]
* BJAB0715_01332: Ribonuclease HII [K03470; EC 3.1.26.4]
* BJAB0715_00656: DNA polymerase I - 3'-5' exonuclease and polymerase domains [K02335; EC 2.7.7.7]
* BJAB0715_00792: NAD-dependent DNA ligase (contains BRCT domain type II) [K01972; EC 6.5.1.2]

Name of this pathway: DNA replication - Acinetobacter baumannii BJAB0715
KEGG pathway abab03030
Class: Genetic Information Processing > Replication and repair

A complex network of interacting proteins and enzymes is required for DNA replication. Generally, DNA replication follows a multistep enzymatic pathway. At the DNA replication fork, a DNA helicase (DnaB or MCM complex) precedes the DNA synthetic machinery and unwinds the duplex parental DNA in cooperation with the SSB or RPA. On the leading strand, replication occurs continuously in a 5 to 3 direction, whereas on the lagging strand, DNA replication occurs discontinuously by synthesis and joining of short Okazaki fragments. In prokaryotes, the leading strand replication apparatus consists of a DNA polymerase (pol III core), a sliding clamp (beta), and a clamp loader (gamma delta complex). The DNA primase (DnaG) is needed to form RNA primers. Normally, during replication of the lagging-strand DNA template, an RNA primer is removed either by an RNase H or by the 5 to 3 exonuclease activity of DNA pol I, and the DNA ligase joins the Okazaki fragments. In eukaryotes, three DNA polymerases (alpha, delta, and epsilon) have been identified. DNA primase forms a permanent complex with DNA polymerase alpha. PCNA and RFC function as a clamp and a clamp loader. FEN 1 and RNase H1 remove the RNA from the Okazaki fragments and DNA ligase I joins the DNA.
